Aminobenzoate degradation in an organism or community that the file does not name
Subsystem of 1496.5981.PATRIC.KEGGprot.bhi (csbl/cdifficile_diet_interactions), a genome-scale metabolic model of an organism or community that the file does not name. It holds 4 reactions and 8 genes.
The model file names no subsystems; reactions are grouped by the subsystem or pathway that their identifiers have in BiGG, VMH, KEGG or MetaCyc, so a group may be only a fragment of its pathway.
Gene identifiers with a prefix, such as cdf:CD630_28420, appear to be sequence matches in KEGG and can belong to other species.

1. Nitrile aminohydrolase (rxn03870_c), EC 3.5.5.1
   Cyanobenzene + 2 H2O <=> Benzoate + NH3  (cytosol)
   Genes: cdf:CD630_28420 or lrs:PX52LOC_04805

2. 4-Hydroxybenzoate Carboxy-Lyase (Phenol-Forming) (rxn00921_c), EC 4.1.1.61
   4-Hydroxybenzoate + H+ => Phenol + CO2  (cytosol)
   Genes: din:Selin_2041

3. Acylamide aminohydrolase (rxn03869_c), EC 3.5.1.4
   Benzamide + H2O => NH3 + Benzoate  (cytosol)
   Genes: fbt:D770_25305 or lagg:B0E33_10030 or vei:Veis_0353

4. 3-hydroxy-5-oxohexanoyl-CoA:acetate CoA-transferase (rxn07623_c), EC 2.8.3.-, 2.8.3.8
   3-Hydroxy-5-oxohexanoate + Acetyl-CoA <=> 3-Hydroxy-5-oxohexanoyl-CoA + Acetate  (cytosol)
   Genes: cdf:CD630_26780 or cdc:CD196_2518

Genes: cdf:CD630_28420, lrs:PX52LOC_04805, din:Selin_2041, fbt:D770_25305, lagg:B0E33_10030, vei:Veis_0353, cdf:CD630_26780, cdc:CD196_2518